Lactobacillus plantarum strain SNU.Lp177 (Tjmoutinho/Lactobacillus): Tryptophan metabolism
Organism: Lactiplantibacillus plantarum
3 reactions and 2 genes.
The model file names no subsystems; reactions are grouped by the subsystem or pathway that their identifiers have in BiGG, VMH, KEGG or MetaCyc, so a group may be only a fragment of its pathway.

1. rxn03366 (rxn03366_c), EC 1.2.1.-
   H2O + NADP + 5-(2'-Formylethyl)-4,6-dihydroxypicolinate <=> NADPH + 2 H+ + 5-(2'-Carboxyethyl)-4,6-dihydroxypicolinate  (cytosol)
   Genes: 1590_._151_._peg_._1536

2. rxn03365 (rxn03365_c), EC 1.2.1.-
   H2O + NAD + 5-(2'-Formylethyl)-4,6-dihydroxypicolinate <=> NADH + 2 H+ + 5-(2'-Carboxyethyl)-4,6-dihydroxypicolinate  (cytosol)
   Genes: 1590_._151_._peg_._1536

3. Indole-3-acetamide amidohydrolase (rxn02222_c), EC 3.5.1.4
   H2O + Indole-3-acetamide => NH3 + Indoleacetate  (cytosol)
   Genes: 1590_._151_._peg_._1433